One subsystem of 1033743.3 (emmamglass/ProbioticsAndWomensHealth), a genome-scale metabolic model of Paenibacillus senegalensis JC66: 3 reactions and 2 genes.
The model file names no subsystems; reactions are grouped by the subsystem or pathway that their identifiers have in BiGG, VMH, KEGG or MetaCyc, so a group may be only a fragment of its pathway.
The model names genes by KEGG entries, such as pvo:PVOR_18524. These are probably homologs, not this organism's own genes.

reaction | equation | compartment | EC | gene rule | PMID
2-Hydroxy-5-Methyl-Cis,Cis-Muconate 2-Oxo-5-Methyl-Cis-Muconate Isomerase | 2-Hydroxy-5-methyl-cis,cis-muconate ⇌ 2-Oxo-5-methyl-cis-muconate | cytosol | 5.3.2.- | pvo:PVOR_18524 | -
4-Methylcatechol:oxygen 2,3-oxidoreductase(decyclizing) | O2 + 4-Methylcatechol → 2-Hydroxy-5-methyl-cis,cis-muconic semialdehyde + H+ | cytosol | 1.13.11.2 | plut:EI981_11810 | -
3-Methylcatechol:oxygen 2,3-oxidoreductase(decyclizing) | O2 + 3-Methylcatechol → 2-Hydroxy-6-oxo-hept-2,4-dienoate + H+ | cytosol | 1.13.11.2 | plut:EI981_11810 | -

Subsystem: Xylene degradation